Path2Models BMID000000141384: Amino sugar and nucleotide sugar metabolism
Organism: Thermanaerovibrio acidaminovorans (strain ATCC 49978 / DSM 6589 / Su883)
34 reactions and 44 genes.
The model assigns no subsystems; reactions are grouped by the KEGG pathway of their KEGG reaction, so a group may be only a fragment of its pathway. Arrows are two-way because the pipeline did not curate directions.

- H(+) + GDP-4-dehydro-6-deoxy-alpha-D-mannose(2-) + NADPH <-> GDP-beta-L-fucose(2-) + NADP(+) in the intracellular. GDP-L-fucose:NADP+ 4-oxidoreductase (3,5-epimerizing) (EC 1.1.1.271), encoded by Taci_0018.
- H(+) + UDP-N-acetyl-3-O-(1-carboxylatovinyl)-alpha-D-glucosamine + NADPH <-> NADP(+) + UDP-N-acetyl-alpha-D-muramate in the intracellular. UDP-N-acetylmuramate:NADP+ oxidoreductase (EC 1.1.1.158), encoded by Taci_0874 or MetaCyc_GH4K_902_MONOMER.
- H(+) + NADH(2-) + UDP-N-acetyl-3-O-(1-carboxylatovinyl)-alpha-D-glucosamine <-> UDP-N-acetyl-alpha-D-muramate + NAD(+) in the intracellular. UDP-N-acetylmuramate:NADP+ oxidoreductase (EC 1.1.1.158), encoded by Taci_0874.
- H2O + UDP-D-glucose(2-) + 2 NAD(+) <-> 3 H(+) + 2 NADH(2-) + UDP-alpha-D-glucuronate(3-) in the intracellular. UDP-glucose:NAD+ 6-oxidoreductase (EC 1.1.1.22), encoded by Taci_0276 or MetaCyc_GH4K_276_MONOMER.
- H2O + GDP-4-dehydro-6-deoxy-alpha-D-mannose(2-) <-> GDP-alpha-D-mannose in the intracellular. GDP-mannose 4,6-hydro-lyase (GDP-4-dehydro-6-deoxy-D-mannose-forming) (EC 4.2.1.47), encoded by Taci_0017 or MetaCyc_GH4K_17_MONOMER.
- H(+) + GTP + alpha-D-mannose 1-phosphate(2-) <-> diphosphate(3-) + GDP-alpha-D-mannose in the intracellular. GTP:alpha-D-mannose-1-phosphate guanylyltransferase (EC 2.7.7.13), encoded by Taci_0016 or MetaCyc_GH4K_16_MONOMER.
- H(+) + GDP-alpha-D-mannose + phosphate <-> H(+) + GDP(2-) + alpha-D-mannose 1-phosphate(2-) in the intracellular. GDP:D-mannose-1-phosphate guanylyltransferase (EC 2.7.7.22), encoded by Taci_0016.
- alpha-D-mannose 1-phosphate(2-) <-> D-mannopyranose 6-phosphate(2-) in the intracellular. D-mannose 6-phosphate 1,6-phosphomutase (EC 5.4.2.8), encoded by Taci_0468 or MetaCyc_GH4K_468_MONOMER.
- beta-D-fructofuranose 6-phosphate(2-) <-> D-mannopyranose 6-phosphate(2-) in the intracellular. D-mannose-6-phosphate aldose-ketose-isomerase (EC 5.3.1.8), encoded by Taci_0016 or Taci_1681 or MetaCyc_GH4K_1745_MONOMER.
- H(+) + diphosphate(3-) + UDP-D-glucose(2-) <-> H(+) + UTP (3-) + alpha-D-glucose 1-phosphate(2-) in the intracellular. UTP:alpha-D-glucose-1-phosphate uridylyltransferase (EC 2.7.7.9), encoded by Taci_0840 or MetaCyc_GH4K_853_MONOMER.
- alpha-D-glucose 6-phosphate(2-) <-> alpha-D-glucose 1-phosphate(2-) in the intracellular. alpha-D-Glucose 1-phosphate 1,6-phosphomutase (EC 5.4.2.10, 5.4.2.2, 5.4.2.5, 5.4.2.6, 5.4.2.8), encoded by Taci_0468 or MetaCyc_GH4K_468_MONOMER.
- H(+) + ATP + alpha-D-glucose 1-phosphate(2-) <-> diphosphate(3-) + ADP-D-glucose in the intracellular. ATP:alpha-D-glucose-1-phosphate adenylyltransferase (EC 2.7.7.27), encoded by Taci_0541 or MetaCyc_GH4K_542_MONOMER.
- H(+) + diphosphate(3-) + UDP-N-acetyl-alpha-D-glucosamine(2-) <-> H(+) + UTP (3-) + N-acetyl-alpha-D-glucosamine 1-phosphate(2-) in the intracellular. UTP:N-acetyl-alpha-D-glucosamine-1-phosphate uridylyltransferase (EC 2.7.7.23), encoded by Taci_1076 or MetaCyc_GH4K_1112_MONOMER.
- H(+) + CoA + N-acetyl-alpha-D-glucosamine 1-phosphate(2-) <-> acetyl-CoA(4-) + alpha-D-glucosamine 1-phosphate(1-) in the intracellular. Acetyl-CoA:D-glucosamine-1-phosphate N-acetyltransferase (EC 2.3.1.157), encoded by Taci_1076 or MetaCyc_GH4K_1112_MONOMER.
- H(+) + CoA + N-acetyl-D-glucosamine 6-phosphate <-> acetyl-CoA(4-) + 2-ammonio-2-deoxy-D-glucopyranose 6-phosphate(1-) in the intracellular. acetyl-CoA:D-glucosamine-6-phosphate N-acetyltransferase (EC 2.3.1.4), encoded by Taci_0237.
- L-glutamine zwitterion + beta-D-fructofuranose 6-phosphate(2-) <-> 2-ammonio-2-deoxy-D-glucopyranose 6-phosphate(1-) + L-glutamate in the intracellular. L-glutamine:D-fructose-6-phosphate isomerase (deaminating) (EC 2.6.1.16), encoded by Taci_0841 or Taci_0236 or Taci_0362 or MetaCyc_GH4K_854_MONOMER.
- H2O + 2-ammonio-2-deoxy-D-glucopyranose 6-phosphate(1-) <-> NH4(+) + beta-D-fructofuranose 6-phosphate(2-) in the intracellular. D-glucosamine-6-phosphate aminohydrolase (ketol isomerizing) (EC 3.5.99.6), encoded by Taci_0236 or Taci_0362 or Taci_0841 or MetaCyc_GH4K_236_MONOMER.
- beta-D-fructofuranose 6-phosphate(2-) <-> alpha-D-glucose 6-phosphate(2-) in the intracellular. alpha-D-Glucose 6-phosphate ketol-isomerase (EC 5.3.1.9), encoded by Taci_0794 or MetaCyc_GH4K_804_MONOMER.
- 2 H(+) + alpha-D-glucose 6-phosphate(2-) + Protein histidine <-> D-glucopyranose + Protein N(pi)-phospho-L-histidine in the intracellular. Protein-N(pai)-phosphohistidine:sugar N(pai)-phosphotransferase (EC 2.7.1.69), encoded by Taci_0234.
- 2 H(+) + N-acetyl-beta-muramate 6-phosphate + Protein histidine <-> N-acetylmuramate + Protein N(pi)-phospho-L-histidine in the intracellular. Protein-N(pai)-phosphohistidine:sugar N(pai)-phosphotransferase (EC 2.7.1.69), encoded by Taci_0234.
- 2 H(+) + 2-ammonio-2-deoxy-D-glucopyranose 6-phosphate(1-) + Protein histidine <-> 2-ammonio-2-deoxy-D-glucopyranose + Protein N(pi)-phospho-L-histidine in the intracellular. Protein-N(pai)-phosphohistidine:sugar N(pai)-phosphotransferase (EC 2.7.1.69), encoded by Taci_1459.
- H(+) + alpha-D-glucose 6-phosphate(2-) + ADP <-> ATP + alpha-D-glucose in the intracellular. ATP:alpha-D-glucose 6-phosphotransferase (EC 2.7.1.1, 2.7.1.2), encoded by Taci_0535.
- an oligophosphate + alpha-D-glucose <-> an oligophosphate + alpha-D-glucose 6-phosphate(2-) in the intracellular. Polyphosphate:D-glucose 6-phosphotransferase (EC 2.7.1.63), encoded by Taci_0535.
- H2O + N-acetyl-D-glucosamine 6-phosphate <-> acetate + 2-ammonio-2-deoxy-D-glucopyranose 6-phosphate(1-) in the intracellular. N-Acetyl-D-glucosamine-6-phosphate amidohydrolase (EC 3.5.1.25), encoded by Taci_0237 or MetaCyc_GH4K_237_MONOMER.
- alpha-D-glucosamine 1-phosphate(1-) <-> 2-ammonio-2-deoxy-D-glucopyranose 6-phosphate(1-) in the intracellular. D-Glucosamine 1-phosphate 1,6-phosphomutase (EC 5.4.2.10, 5.4.2.2), encoded by Taci_0839 or MetaCyc_GH4K_852_MONOMER.
- UDP-4-amino-4-deoxy-beta-L-arabinose + 2-oxoglutarate <-> UDP-beta-L-threo-pentopyranos-4-ulose(2-) + L-glutamate in the intracellular. R07659 (EC 2.6.1.87), encoded by Taci_0281.
- UDP-D-glucose(2-) <-> UDP-alpha-D-galactose in the intracellular. UDP-glucose 4-epimerase (EC 5.1.3.2), encoded by Taci_1410 or MetaCyc_GH4K_1457_MONOMER.
- H2O + UDP-N-acetyl-alpha-D-glucosamine(2-) <-> H(+) + UDP + N-acetyl-alpha-D-mannosamine in the intracellular. UDP-N-acetyl-D-glucosamine 2-epimerase (EC 3.2.1.-, 3.2.1.183, 5.1.3.14), encoded by Taci_0940.
- H2O + N-acetyl-alpha-D-mannosamine + phosphoenolpyruvate <-> N-acetylneuraminate + phosphate in the intracellular. phosphoenolpyruvate:N-acetyl-D-mannosamine C-(1-carboxyvinyl)transferase (phosphate-hydrolysing, 2-carboxy-2-oxoethyl-forming) (EC 2.5.1.56, 4.1.3.19), encoded by Taci_0643.
- UDP-4-deoxy-4-formamido-beta-L-arabinose + ditrans,octacis-undecaprenyl phosphate <-> 4-deoxy-4-formamido-alpha-L-arabinopyranosyl di-trans,octa-cis-undecaprenyl phosphate + UDP in the intracellular. UDP-4-deoxy-4-formamido-L-arabinose:undecaprenyl-phosphate 4-deoxy-4-formamido-L-arabinosyltransferase (EC 2.4.2.-, 2.7.8.30, 2.7.8.-), encoded by Taci_0280.
- UDP-N-acetyl-alpha-D-glucosamine(2-) <-> UDP-N-acetyl-alpha-D-mannosamine in the intracellular. UDP-N-acetyl-D-glucosamine 2-epimerase (EC 5.1.3.14), encoded by Taci_0940 or MetaCyc_GH4K_968_MONOMER.
- UDP-N-acetyl-alpha-D-glucosamine(2-) + phosphoenolpyruvate <-> UDP-N-acetyl-3-O-(1-carboxylatovinyl)-alpha-D-glucosamine + phosphate in the intracellular. Phosphoenolpyruvate:UDP-N-acetyl-D-glucosamine 1-carboxyvinyl-transferase (EC 2.5.1.7), encoded by Taci_0939 or MetaCyc_GH4K_967_MONOMER.
- UDP-N-acetyl-alpha-D-glucosamine(2-) <-> UDP-2-acetamido-2,6-dideoxy-beta-L-arabino-hex-4-ulose + H2O in the intracellular. UDP-N-acetylglucosamine hydro-lyase (inverting; UDP-2-acetamido-2,6-dideoxy-beta-L-arabino-hexos-4-ulose-forming) (EC 4.2.1.115), encoded by Taci_0679.
- N-acetyl-D-mannosamine-6-phosphate + H2O + phosphoenolpyruvate <-> N-acetylneuraminate-9-phosphate + phosphate in the intracellular. phosphoenolpyruvate:N-acetyl-D-mannosamine-6-phosphate C-(1-carboxyvinyl)transferase (phosphate-hydrolysing, 2-carboxy-2-oxoethyl-forming) (EC 2.5.1.56, 2.5.1.57), encoded by Taci_0643 or MetaCyc_GH4K_647_MONOMER.